Alanine, aspartate and glutamate metabolism in Lactobacillus jensenii
Subsystem of Lactobacillus jensenii strain SNUV360 (Tjmoutinho/Lactobacillus), a genome-scale metabolic model of Lactobacillus jensenii. It holds 7 reactions and 6 genes.
The model file names no subsystems; reactions are grouped by the subsystem or pathway that their identifiers have in BiGG, VMH, KEGG or MetaCyc, so a group may be only a fragment of its pathway.

1. Succinate-semialdehyde:NADP+ oxidoreductase, EC 1.2.1.16, 1.2.1.79
   H2O + NADP + 4-Oxobutanoate → NADPH + Succinate + 2 H+  (cytosol)
   Genes: 109790__SBML_DOT!SBML_DOT__peg_._1481

2. L-Aspartate:ammonia ligase (AMP-forming), EC 6.3.1.1, 6.3.5.4
   ATP + NH3 + L-Aspartate → PPi + AMP + 2 H+ + L-Asparagine  (cytosol)
   Genes: 109790__SBML_DOT!SBML_DOT__peg_._1152

3. Succinate-semialdehyde:NAD+ oxidoreductase, EC 1.2.1.16, 1.2.1.24
   H2O + NAD + 4-Oxobutanoate → NADH + Succinate + 2 H+  (cytosol)
   Genes: 109790__SBML_DOT!SBML_DOT__peg_._1481

4. Carbon-dioxide:ammonia ligase (ADP-forming,carbamate-phosphorylating), EC 6.3.4.16, 6.3.4.16-
   H2O + 2 ATP + CO2 + NH3 ⇌ 2 ADP + Phosphate + 3 H+ + Carbamoylphosphate  (cytosol)
   Genes: 109790__SBML_DOT!SBML_DOT__peg_._310

5. L-Aspartate:2-oxoglutarate aminotransferase, EC 2.6.1.1
   2-Oxoglutarate + L-Aspartate ⇌ L-Glutamate + Oxaloacetate  (cytosol)
   Genes: 109790__SBML_DOT!SBML_DOT__peg_._1095

6. L-Glutamate:ammonia ligase (ADP-forming), EC 6.3.1.2
   ATP + NH3 + L-Glutamate → ADP + Phosphate + L-Glutamine + H+  (cytosol)
   Genes: 109790__SBML_DOT!SBML_DOT__peg_._1276

7. L-aspartate:L-glutamine amido-ligase (AMP-forming), EC 6.3.5.4
   H2O + ATP + L-Aspartate + L-Glutamine → PPi + AMP + L-Glutamate + 2 H+ + L-Asparagine  (cytosol)
   Genes: 109790__SBML_DOT!SBML_DOT__peg_._255